One subsystem of DF (cumbof/muODE), a genome-scale metabolic model of an organism or community that the file does not name: 35 reactions and 5 genes.

1. NAD+ phosphohydrolase, EC 3.6.1.23, 3.6.1.9
   H2O + NAD -> 2 H+ + AMP + Nicotinamide ribonucleotide  (cytosol)
   Genes: CP102279_1_1598

2. ATP:2'-deoxy-5-hydroxymethylcytidine-5'-diphosphate phosphotransferase, EC 2.7.4.6
   ATP + 2'-Deoxy-5-hydroxymethylcytidine-5'-diphosphate <-> ADP + 2'-Deoxy-5-hydroxymethylcytidine-5'-triphosphate  (cytosol)
   Genes: CP102279_1_346

3. ATP:UDP phosphotransferase, EC 2.7.4.6
   ATP + UDP <-> ADP + UTP  (cytosol)
   Genes: CP102279_1_346

4. Uridine triphosphate pyrophosphohydrolase, EC 3.6.1.23, 3.6.1.9
   H2O + UTP -> PPi + 2 H+ + UMP  (cytosol)
   Genes: CP102279_1_1598

5. Anaerobic Uridine desoxribonucleotide-triphosphate reductase, EC 1.1.98.6
   H+ + Formate + UTP -> H2O + CO2 + dUTP  (cytosol)
   Genes: CP102279_1_2154

6. dUTP nucleotidohydrolase, EC 3.6.1.23, 3.6.1.9
   H2O + dUTP -> PPi + 2 H+ + dUMP  (cytosol)
   Genes: CP102279_1_1598

7. 5,10-Methylenetetrahydrofolate:dUMP C-methyltransferase, EC 2.1.1.45
   5-10-Methylenetetrahydrofolate + dUMP -> Dihydrofolate + dTMP  (cytosol)
   Genes: CP102279_1_1209

8. TMDSf, EC 2.1.1.45
   5-10-Methylenetetrahydrofolate + dUMP + FMNH2 <-> H+ + FMN + Tetrahydrofolate + dTMP  (cytosol)
   Genes: CP102279_1_1209

9. ATP:dUDP phosphotransferase, EC 2.7.4.6
   ATP + dUDP <-> ADP + dUTP  (cytosol)
   Genes: CP102279_1_346

10. FAD nucleotidohydrolase, EC 3.6.1.23, 3.6.1.9
   H2O + FAD -> 2 H+ + AMP + FMN  (cytosol)
   Genes: CP102279_1_1598

11. UDP-glucose glucophosphohydrolase, EC 3.6.1.23, 3.6.1.9
   H2O + UDP-glucose -> 2 H+ + UMP + Glucose-1-phosphate  (cytosol)
   Genes: CP102279_1_1598

12. ATP:GDP phosphotransferase, EC 2.7.4.6
   ATP + GDP <-> ADP + GTP  (cytosol)
   Genes: CP102279_1_346

13. ATP:nucleoside-diphosphate phosphotransferase, EC 2.7.4.6
   ATP + NDP <-> ADP + NTP  (cytosol)
   Genes: CP102279_1_346

14. GTP diphosphohydrolase (diphosphate-forming), EC 3.6.1.23, 3.6.1.9
   H2O + GTP -> PPi + 2 H+ + GMP  (cytosol)
   Genes: CP102279_1_1598

15. 3'-phosphoadenylyl-sulfate sulfohydrolase, EC 3.6.1.23, 3.6.1.9
   H2O + 3-phosphoadenylylsulfate -> 2 H+ + Adenosine 3-5-bisphosphate + Sulfate  (cytosol)
   Genes: CP102279_1_1598

16. ATP:CDP phosphotransferase, EC 2.7.4.6
   ATP + CDP <-> ADP + CTP  (cytosol)
   Genes: CP102279_1_346

17. Anaerobic Cytosine desoxribonucleotide-triphosphate reductase, EC 1.1.98.6
   H+ + Formate + CTP -> H2O + CO2 + dCTP  (cytosol)
   Genes: CP102279_1_2154

18. ATP:dCDP phosphotransferase, EC 2.7.4.6
   ATP + dCDP <-> ADP + dCTP  (cytosol)
   Genes: CP102279_1_346

19. ATP:IDP phosphotransferase, EC 2.7.4.6
   ATP + IDP <-> ADP + ITP  (cytosol)
   Genes: CP102279_1_346

20. Inosine 5'-triphosphate pyrophosphohydrolase, EC 3.6.1.23, 3.6.1.9
   H2O + ITP -> PPi + 2 H+ + IMP  (cytosol)
   Genes: CP102279_1_1598

21. ATP:dADP phosphotransferase, EC 2.7.4.6
   ATP + dADP <-> ADP + dATP  (cytosol)
   Genes: CP102279_1_346

22. ATP:dTDP phosphotransferase, EC 2.7.4.6
   ATP + dTDP <-> ADP + TTP  (cytosol)
   Genes: CP102279_1_346

23. XTP pyrophosphohydrolase, EC 3.6.1.23, 3.6.1.9
   H2O + XTP -> PPi + 2 H+ + XMP  (cytosol)
   Genes: CP102279_1_1598

24. Deamino-NAD+ nucleotidohydrolase, EC 3.6.1.23, 3.6.1.9
   H2O + Deamido-NAD -> 2 H+ + AMP + Nicotinate ribonucleotide  (cytosol)
   Genes: CP102279_1_1598

25. Dephospho-CoA nucleotidohydrolase, EC 3.6.1.23, 3.6.1.9
   H2O + Dephospho-CoA -> 2 H+ + AMP + Phosphopantetheine  (cytosol)
   Genes: CP102279_1_1598

26. ATP:dIDP phosphotransferase, EC 2.7.4.6
   ATP + dIDP <-> ADP + dITP  (cytosol)
   Genes: CP102279_1_346

27. 2'-Deoxyinosine-5'-triphosphate pyrophosphohydrolase, EC 3.6.1.23, 3.6.1.9
   H2O + dITP -> PPi + 2 H+ + dIMP  (cytosol)
   Genes: CP102279_1_1598

28. Dinucleotide nucleotidohydrolase, EC 3.6.1.23, 3.6.1.9
   H2O + Dinucleotide -> 2 Mononucleotide  (cytosol)
   Genes: CP102279_1_1598

29. ATP:deoxynucleoside-phosphate phosphotransferase, EC 2.7.4.25, 2.7.4.14, 2.7.4.13
   ATP + Deoxynucleoside phosphate <-> ADP + Deoxynucleoside diphosphate  (cytosol)
   Genes: CP102279_1_1381

30. inosine triphosphate pyrophosphatase, EC 3.6.1.23, 3.6.1.9
   H2O + 6-Thioinosine-5'-triphosphate -> PPi + H+ + 6-Thioinosine 5'-monophosphate  (cytosol)
   Genes: CP102279_1_1598

31. Anaerobic Adenosine desoxribonucleotide-triphosphate reductase, EC 1.1.98.6
   H+ + ATP + Formate -> H2O + CO2 + dATP  (cytosol)
   Genes: CP102279_1_2154

32. Anaerobic Guanine desoxribonucleotide-triphosphate reductase, EC 1.1.98.6
   H+ + Formate + GTP -> H2O + CO2 + dGTP  (cytosol)
   Genes: CP102279_1_2154

33. 2'-Deoxyguanosine 5'-triphosphate diphosphohydrolase, EC 3.6.1.23, 3.6.1.9
   H2O + dGTP -> PPi + 2 H+ + dGMP  (cytosol)
   Genes: CP102279_1_1598

34. ATP:(d)GMP phosphotransferase, EC 2.7.4.8
   H+ + ATP + dGMP <-> ADP + dGDP  (cytosol)

35. ATP:dGDP phosphotransferase, EC 2.7.4.6
   ATP + dGDP <-> ADP + dGTP  (cytosol)
   Genes: CP102279_1_346

Genes: CP102279_1_1598, CP102279_1_346, CP102279_1_1209, CP102279_1_1381, CP102279_1_2154

Subsystem: pyrimidine deoxyribonucleotides de novo biosynthesis II